One subsystem of miBC2022_Anaerocaecibacter_muris_CLA_AA_M11-draft (thh32/MiMiC2), a genome-scale metabolic model of an organism or community that the file does not name: 5 reactions and 4 genes.

- H+ + ATP + UMP <-> ADP + UDP in the cytosol. ATP:UMP phosphotransferase (EC 2.7.4.22, 2.7.4.14, 2.7.4.5), encoded by NODE_5_length_175385_cov_428.275281_23291_23977.
- H+ + ATP + CMP -> ADP + CDP in the cytosol. ATP:CMP phosphotransferase (EC 2.7.4.14, 2.7.4.25), encoded by NODE_11_length_26654_cov_431.453512_15649_14366 or NODE_5_length_175385_cov_428.275281_23291_23977.
- ATP + NH3 + UTP -> 2 H+ + ADP + Phosphate + CTP in the cytosol. UTP:ammonia ligase(ADP-forming) (EC 6.3.4.2), encoded by NODE_2_length_399085_cov_448.486211_297184_298794 or NODE_2_length_399085_cov_448.486211_264469_266049.
- H2O + ATP + L-Glutamine + UTP -> 2 H+ + ADP + Phosphate + L-Glutamate + CTP in the cytosol. UTP:L-glutamine amido-ligase (ADP-forming) (EC 6.3.4.2), encoded by NODE_2_length_399085_cov_448.486211_297184_298794 or NODE_2_length_399085_cov_448.486211_264469_266049.
- H+ + ATP + dCMP <-> ADP + dCDP in the cytosol. ATP:dCMP phosphotransferase (EC 2.7.4.14, 2.7.4.25), encoded by NODE_11_length_26654_cov_431.453512_15649_14366 or NODE_5_length_175385_cov_428.275281_23291_23977.

Subsystem: UTP and CTP de novo biosynthesis